Organism: Bos taurus
Category: Metabolite Pathway / Metabolic
Propagated by homology from SMP0017227

Summary:
A triglyceride (TG, triacylglycerol, TAG, or triacylglyceride) is an ester derived from glycerol and three fatty acids. Triglycerides are the main constituents of body fat in humans and other animals, as well as vegetable fat. They are also present in the blood to enable the bidirectional transference of adipose fat and blood glucose from the liver, and are a major component of human skin oils. (Wikipedia) De novo biosynthesis of triglycerides is also known as the phosphatidic acid pathway, and it is mainly associated with the liver and adipose tissue. All membrane-localized enzymes are coloured dark green in the image. First, dihydroxyacetone phosphate (or glycerone phosphate) from glycolysis is used by the cytosolic enzyme glycerol-3-phosphate dehydrogenase [NAD(+)] to synthesize sn-glycerol 3-phosphate. Second, the mitochondrial outer membrane enzyme glycerol-3-phosphate acyltransferase esterifies an acyl-group to the sn-1 position of sn-glycerol 3-phosphate to form 1-acyl-sn-glycerol 3-phosphate (lysophosphatidic acid or LPA). The next three steps are localized to the endoplasmic reticulum membrane. The enzyme 1-acyl-sn-glycerol-3-phosphate acyltransferase converts LPA into phosphatidic acid (1,2-diacyl-sn-glycerol 3-phosphate) by esterifying an acyl-group to the sn-2 position of the glycerol backbone. Next, magnesium-dependent phosphatidate phosphatase catalyzes the conversion of phosphatidic acid into diacylglycerol. Last, the enzyme diacylglycerol O-acyltransferase synthesizes triacylglycerol from diacylglycerol and a fatty acyl-CoA.

Reactions among these elements:
1. Dihydroxyacetone phosphate + NADH => Glycerol 3-phosphate + NAD; catalyst: Glycerol-3-phosphate dehydrogenase [NAD(+)], cytoplasmic (GPD1)
2. Pentadecanoyl-CoA + Glycerol 3-phosphate => Coenzyme A + LysoPA(15:0/0:0); catalyst: Glycerol-3-phosphate acyltransferase (GNPAT), glycerol-3-phosphate acyltransferase
3. LysoPA(15:0/0:0) + Meadoyl-CoA => Coenzyme A + PA(15:0/20:3(5Z,8Z,11Z)); catalyst: 1-Acyl-sn-glycerol-3-phosphate acyltransferase (AGPAT1)
4. PA(15:0/20:3(5Z,8Z,11Z)) + Water => DG(15:0/20:3(5Z,8Z,11Z)/0:0) + Phosphate; catalyst: Phosphatidate phosphatase

Proteins:
Glycerol-3-phosphate dehydrogenase [NAD(+)], cytoplasmic (GPD1, Q5EA88)

Metabolites:
Coenzyme A; DG(15:0/20:3(5Z,8Z,11Z)/0:0); Dihydroxyacetone phosphate; Glycerol 3-phosphate; Hydrogen Ion; LysoPA(15:0/0:0); Meadoyl-CoA; NAD; NADH; PA(15:0/20:3(5Z,8Z,11Z)); Pentadecanoyl-CoA; Phosphate; TG(15:0/20:3(5Z,8Z,11Z)/16:0); Water

References:
PMID 16305752, PMID 16276094, PMID 11860120, PMID 19393038, PMID 11827942, PMID 12077321

Pathway: De Novo Triacylglycerol Biosynthesis TG(15:0/20:3(5Z,8Z,11Z)/16:0) (SMP0151553)